Starch and sucrose metabolism in Clostridium sp M62/1
Subsystem of AGORA 1.03 Clostridium sp M62/1, a genome-scale metabolic model of Clostridium sp M62/1. It holds 9 reactions and 8 genes.

reaction | equation | compartment | EC | gene rule | PMID
Amylomaltase (maltotriose) | Maltose + maltotriose => D-glucose + Maltotetraose | cytosol | 2.4.1.25 | 411486.3.peg.3193 or 411486.3.peg.3262 | -
Amylomaltase (maltotetraose) | Maltose + Maltotetraose => D-glucose + maltopentaose | cytosol | 2.4.1.25 | 411486.3.peg.3193 or 411486.3.peg.3262 | -
Amylomaltase (maltopentaose) | Maltose + maltopentaose => D-glucose + Maltohexaose | cytosol | 2.4.1.25 | 411486.3.peg.3193 or 411486.3.peg.3262 | -
Amylomaltase (maltohexaose) | Maltose + Maltohexaose => D-glucose + maltoheptaose | cytosol | 2.4.1.25 | 411486.3.peg.3193 or 411486.3.peg.3262 | -
maltose O-acetyltransferase | Acetyl-CoA + Maltose <=> Acetyl-maltose + CoA | cytosol | 2.3.1.79 | 411486.3.peg.1994 | -
trehalose-6-phosphate hydrolase | H2O + alpha,alpha-Trehalose 6-phosphate => D-Glucose 6-phosphate + D-glucose | cytosol | 3.2.1.122, 3.2.1.93 | 411486.3.peg.1701 or 411486.3.peg.3338 | -
Glucose-1-phosphate cytidylyltransferase (EC 2.7.7.33) | CTP + D-Glucose 1-phosphate + H+ <=> CDPglucose + Diphosphate | cytosol | - | 411486.3.peg.683 | -
Glycogen phosphorylase | Glycogen + H+ + phosphate <=> D-Glucose 1-phosphate + glycogen(n-1) | cytosol | - | 411486.3.peg.2854 | -
Glycogen synthase ADPGlc | ADP alpha-D-glucoside(2-) + glycogen(n-1) <=> ADP + Glycogen | cytosol | - | 411486.3.peg.494 | -

Genes: 411486.3.peg.3193, 411486.3.peg.3262, 411486.3.peg.683, 411486.3.peg.2854, 411486.3.peg.494, 411486.3.peg.1994, 411486.3.peg.1701, 411486.3.peg.3338